Pathway: Biosynthesis of nucleotide sugars - Dickeya parazeae
KEGG pathway ddc01250
Organism: Dickeya parazeae (Prokaryotes > Bacteria > Enterobacteria > Dickeya)
The steps and any description are KEGG's general ones. This genome's genes are matched to them by orthology.
Class: Pathway map

## UDP-MurNAc biosynthesis, Fru-6P => UDP-MurNAc (module M00995, complete in this genome)
Step 1: D-Fructose 6-phosphate => D-Glucosamine 6-phosphate. L-Glutamine + D-Fructose 6-phosphate <=> L-Glutamate + D-Glucosamine 6-phosphate (R00768, EC 2.6.1.16). Catalysed by glutamine---fructose-6-phosphate transaminase (isomerizing): Dd586_4163.
Step 2: D-Glucosamine 6-phosphate => alpha-D-Glucosamine 1-phosphate. alpha-D-Glucosamine 1-phosphate <=> D-Glucosamine 6-phosphate (R02060, EC 5.4.2.10). Catalysed by phosphoglucosamine mutase: Dd586_0596.
Step 3: alpha-D-Glucosamine 1-phosphate => N-Acetyl-alpha-D-glucosamine 1-phosphate. Acetyl-CoA + alpha-D-Glucosamine 1-phosphate <=> CoA + N-Acetyl-alpha-D-glucosamine 1-phosphate (R05332, EC 2.3.1.157). Catalysed by bifunctional UDP-N-acetylglucosamine pyrophosphorylase / glucosamine-1-phosphate N-acetyltransferase: Dd586_4162.
Step 4: N-Acetyl-alpha-D-glucosamine 1-phosphate => UDP-N-acetyl-alpha-D-glucosamine. UTP + N-Acetyl-alpha-D-glucosamine 1-phosphate <=> Diphosphate + UDP-N-acetyl-alpha-D-glucosamine (R00416, EC 2.7.7.23). Catalysed by bifunctional UDP-N-acetylglucosamine pyrophosphorylase / glucosamine-1-phosphate N-acetyltransferase: Dd586_4162.
Step 5: UDP-N-acetyl-alpha-D-glucosamine => UDP-N-acetyl-3-(1-carboxyvinyl)-D-glucosamine. Phosphoenolpyruvate + UDP-N-acetyl-alpha-D-glucosamine <=> UDP-N-acetyl-3-(1-carboxyvinyl)-D-glucosamine + Orthophosphate (R00660, EC 2.5.1.7). Catalysed by UDP-N-acetylglucosamine 1-carboxyvinyltransferase: Dd586_0298.
Step 6: UDP-N-acetyl-3-(1-carboxyvinyl)-D-glucosamine => UDP-N-acetylmuramate. UDP-N-acetylmuramate + NAD+ <=> UDP-N-acetyl-3-(1-carboxyvinyl)-D-glucosamine + NADH + H+ (R03191, EC 1.3.1.98). Catalysed by UDP-N-acetylmuramate dehydrogenase: Dd586_0205. Alternatively: UDP-N-acetylmuramate + NADP+ <=> UDP-N-acetyl-3-(1-carboxyvinyl)-D-glucosamine + NADPH + H+ (R03192, EC 1.3.1.98). Catalysed by UDP-N-acetylmuramate dehydrogenase: Dd586_0205.

## ADP-LDmanHep biosynthesis, sedoheptulose-7P => ADP-LDmanHep (module M00064, complete in this genome)
Step 1: Sedoheptulose 7-phosphate <=> D-glycero-beta-D-manno-Heptose 7-phosphate (R05645, EC 5.3.1.28). Catalysed by D-sedoheptulose 7-phosphate isomerase: Dd586_3252.
Step 2: D-glycero-beta-D-manno-Heptose 7-phosphate => D-glycero-beta-D-manno-Heptose 1,7-bisphosphate. ATP + D-glycero-beta-D-manno-Heptose 7-phosphate <=> ADP + D-glycero-beta-D-manno-Heptose 1,7-bisphosphate (R05646, EC 2.7.1.167). Catalysed by D-beta-D-heptose 7-phosphate kinase / D-beta-D-heptose 1-phosphate adenosyltransferase: Dd586_3343.
Step 3: D-glycero-beta-D-manno-Heptose 1,7-bisphosphate => D-glycero-beta-D-manno-Heptose 1-phosphate. D-glycero-beta-D-manno-Heptose 1,7-bisphosphate + H2O <=> D-glycero-beta-D-manno-Heptose 1-phosphate + Orthophosphate (R05647, EC 3.1.3.82). Catalysed by D-glycero-D-manno-heptose 1,7-bisphosphate phosphatase: Dd586_3295.
Step 4: D-glycero-beta-D-manno-Heptose 1-phosphate => ADP-D-glycero-beta-D-manno-heptose. ATP + D-glycero-beta-D-manno-Heptose 1-phosphate <=> Diphosphate + ADP-D-glycero-beta-D-manno-heptose (R05644, EC 2.7.7.70). Catalysed by D-beta-D-heptose 7-phosphate kinase / D-beta-D-heptose 1-phosphate adenosyltransferase: Dd586_3343.
Step 5: ADP-D-glycero-beta-D-manno-heptose <=> ADP-L-glycero-beta-D-manno-heptose (R05176, EC 5.1.3.20). Catalysed by ADP-L-glycero-D-manno-heptose 6-epimerase: Dd586_0164.

## CMP-KDO biosynthesis, ribulose-5P => CMP-KDO (module M00063, complete in this genome)
Step 1: D-Ribulose 5-phosphate => D-Arabinose 5-phosphate. D-Arabinose 5-phosphate <=> D-Ribulose 5-phosphate (R01530, EC 5.3.1.13). Catalysed by arabinose-5-phosphate isomerase: Dd586_0290.
Step 2: D-Arabinose 5-phosphate => 3-Deoxy-D-manno-octulosonate 8-phosphate. 3-Deoxy-D-manno-octulosonate 8-phosphate + Orthophosphate <=> Phosphoenolpyruvate + D-Arabinose 5-phosphate + H2O (R03254, EC 2.5.1.55). Catalysed by 2-dehydro-3-deoxyphosphooctonate aldolase (KDO 8-P synthase): Dd586_2025.
Step 3: 3-Deoxy-D-manno-octulosonate 8-phosphate => 3-Deoxy-D-manno-octulosonate. 3-Deoxy-D-manno-octulosonate 8-phosphate + H2O <=> 3-Deoxy-D-manno-octulosonate + Orthophosphate (R03350, EC 3.1.3.45). Catalysed by 3-deoxy-D-manno-octulosonate 8-phosphate phosphatase (KDO 8-P phosphatase): Dd586_0289.
Step 4: 3-Deoxy-D-manno-octulosonate => CMP-3-deoxy-D-manno-octulosonate. CTP + 3-Deoxy-D-manno-octulosonate <=> Diphosphate + CMP-3-deoxy-D-manno-octulosonate (R03351, EC 2.7.7.38). Catalysed by 3-deoxy-manno-octulosonate cytidylyltransferase (CMP-KDO synthetase): Dd586_2246.

## Und-P-alpha-L-Ara4N biosynthesis, UDP-Glc => UDP-L-Ara4FN => Und-P-alpha-L-Ara4N (module M00761, complete in this genome)
Step 1: UDP-glucose => UDP-glucuronate. UDP-glucose + H2O + 2 NAD+ <=> UDP-glucuronate + 2 NADH + 2 H+ (R00286, EC 1.1.1.22). Catalysed by UDPglucose 6-dehydrogenase: Dd586_1253.
Step 2: UDP-glucuronate => UDP-L-Ara4O. UDP-glucuronate + NAD+ <=> UDP-L-Ara4O + CO2 + NADH + H+ (R07658, EC 1.1.1.305). Catalysed by UDP-4-amino-4-deoxy-L-arabinose formyltransferase / UDP-glucuronic acid dehydrogenase (UDP-4-keto-hexauronic acid decarboxylating): Dd586_4198.
Step 3: UDP-L-Ara4O => UDP-L-Ara4N. UDP-L-Ara4O + L-Glutamate <=> UDP-L-Ara4N + 2-Oxoglutarate (R07659, EC 2.6.1.87). Catalysed by UDP-4-amino-4-deoxy-L-arabinose-oxoglutarate aminotransferase: Dd586_4196.
Step 4: UDP-L-Ara4N => UDP-L-Ara4FN. 10-Formyltetrahydrofolate + UDP-L-Ara4N <=> Tetrahydrofolate + UDP-L-Ara4FN (R07660, EC 2.1.2.13). Catalysed by UDP-4-amino-4-deoxy-L-arabinose formyltransferase / UDP-glucuronic acid dehydrogenase (UDP-4-keto-hexauronic acid decarboxylating): Dd586_4198.
Step 5: UDP-L-Ara4FN => Undecaprenyl phosphate alpha-L-Ara4FN. UDP-L-Ara4FN + di-trans,poly-cis-Undecaprenyl phosphate <=> Undecaprenyl phosphate alpha-L-Ara4FN + UDP (R07661, EC 2.4.2.53). Catalysed by undecaprenyl-phosphate 4-deoxy-4-formamido-L-arabinose transferase: Dd586_4197.
Step 6: Undecaprenyl phosphate alpha-L-Ara4FN => Undecaprenyl phosphate alpha-L-Ara4N. Undecaprenyl phosphate alpha-L-Ara4FN + H2O <=> Undecaprenyl phosphate alpha-L-Ara4N + Formate (R07662, EC 3.5.1.-). Catalysed by undecaprenyl phosphate-alpha-L-ara4FN deformylase: Dd586_4199.

## dTDP-L-Rha biosynthesis, Glc-1P => dTDP-L-Rha (module M00793, complete in this genome)
Step 1: D-Glucose 1-phosphate => dTDP-glucose. dTTP + D-Glucose 1-phosphate <=> Diphosphate + dTDP-glucose (R02328, EC 2.7.7.24). Catalysed by glucose-1-phosphate thymidylyltransferase: Dd586_0650, Dd586_1244.
Step 2: dTDP-glucose => dTDP-4-oxo-6-deoxy-D-glucose. dTDP-glucose <=> dTDP-4-oxo-6-deoxy-D-glucose + H2O (R06513, EC 4.2.1.46). Catalysed by dTDP-glucose 4,6-dehydratase: Dd586_0649, Dd586_1243.
Step 3: dTDP-4-oxo-6-deoxy-D-glucose <=> dTDP-4-dehydro-beta-L-rhamnose (R06514, EC 5.1.3.13). Catalysed by dTDP-4-dehydrorhamnose 3,5-epimerase: Dd586_0651, Dd586_1245.
Step 4: dTDP-4-dehydro-beta-L-rhamnose => dTDP-L-rhamnose. dTDP-L-rhamnose + NADP+ <=> dTDP-4-dehydro-beta-L-rhamnose + NADPH + H+ (R02777, EC 1.1.1.133). Catalysed by dTDP-4-dehydrorhamnose reductase: Dd586_1246.

## dTDP-D-Fuc4NAc biosynthesis, Glc-1P => dTDP-D-Fuc4NAc (module M01025, complete in this genome)
Step 1: D-Glucose 1-phosphate => dTDP-glucose. Reaction R02328 (Dd586_0650, Dd586_1244), as in step 1 of module M00793.
Step 2: dTDP-glucose => dTDP-4-oxo-6-deoxy-D-glucose. Reaction R06513 (Dd586_0649, Dd586_1243), as in step 2 of module M00793.
Step 3: dTDP-4-oxo-6-deoxy-D-glucose => dTDP-4-amino-4,6-dideoxy-D-galactose. dTDP-4-amino-4,6-dideoxy-D-galactose + 2-Oxoglutarate <=> dTDP-4-oxo-6-deoxy-D-glucose + L-Glutamate (R04438, EC 2.6.1.59). Catalysed by dTDP-4-amino-4,6-dideoxygalactose transaminase: Dd586_3894.
Step 4: dTDP-4-amino-4,6-dideoxy-D-galactose => dTDP-4-acetamido-4,6-dideoxy-alpha-D-galactose. Acetyl-CoA + dTDP-4-amino-4,6-dideoxy-D-galactose <=> CoA + dTDP-4-acetamido-4,6-dideoxy-alpha-D-galactose (R10142, EC 2.3.1.210). Catalysed by dTDP-4-amino-4,6-dideoxy-D-galactose acyltransferase: Dd586_3895.

## UDP-Glc biosynthesis, Glc => UDP-Glc (module M00549, complete in this genome)
Step 1: alpha-D-Glucose => alpha-D-Glucose 6-phosphate. ATP + alpha-D-Glucose <=> ADP + alpha-D-Glucose 6-phosphate (R01786, EC 2.7.1.2). Catalysed by glucokinase: Dd586_0029.
Step 2: alpha-D-Glucose 6-phosphate => D-Glucose 1-phosphate. D-Glucose 1-phosphate <=> alpha-D-Glucose 6-phosphate (R00959, EC 5.4.2.2). Catalysed by phosphoglucomutase: Dd586_1168.
Step 3: D-Glucose 1-phosphate => UDP-glucose. UTP + D-Glucose 1-phosphate <=> Diphosphate + UDP-glucose (R00289, EC 2.7.7.9). Catalysed by UTP--glucose-1-phosphate uridylyltransferase: Dd586_1254, Dd586_2147.

## UDP-QuiNAc biosynthesis, UDP-GlcNAc => UDP-QuiNAc (module M01009, complete in this genome)
Step 1: UDP-N-acetyl-alpha-D-glucosamine => UDP-2-acetamido-4-dehydro-2,6-dideoxyglucose. UDP-N-acetyl-alpha-D-glucosamine <=> UDP-2-acetamido-4-dehydro-2,6-dideoxyglucose + H2O (R10266, EC 4.2.1.135). Catalysed by UDP-N-acetylglucosamine 4,6-dehydratase: Dd586_0670.
Step 2: UDP-2-acetamido-4-dehydro-2,6-dideoxyglucose => UDP-2-acetamido-2,6-dideoxy-alpha-D-glucose. UDP-2-acetamido-4-dehydro-2,6-dideoxyglucose + NADPH + H+ <=> UDP-2-acetamido-2,6-dideoxy-alpha-D-glucose + NADP+ (R12556, EC 1.1.1.426). Catalysed by UDP-N-acetyl-alpha-D-quinovosamine dehydrogenase: Dd586_0671. Alternatively: UDP-2-acetamido-4-dehydro-2,6-dideoxyglucose + NADH + H+ <=> UDP-2-acetamido-2,6-dideoxy-alpha-D-glucose + NAD+ (R12760, EC 1.1.1.426). Catalysed by UDP-N-acetyl-alpha-D-quinovosamine dehydrogenase: Dd586_0671.

## GDP-Man biosynthesis, Fru-6P => GDP-Man (module M01000, complete in this genome)
Step 1: D-Fructose 6-phosphate <=> D-Mannose 6-phosphate. D-Mannose 6-phosphate <=> D-Fructose 6-phosphate (R00772, EC 5.3.1.8). Catalysed by mannose-6-phosphate isomerase: Dd586_2085; mannose-1-phosphate guanylyltransferase / mannose-6-phosphate isomerase: Dd586_0652.
Step 2: D-Mannose 6-phosphate <=> D-Mannose 1-phosphate (R01818, EC 5.4.2.8). Catalysed by phosphomannomutase: Dd586_0653, Dd586_1251.
Step 3: D-Mannose 1-phosphate => GDP-mannose. GTP + D-Mannose 1-phosphate <=> Diphosphate + GDP-mannose (R00885, EC 2.7.7.13). Catalysed by mannose-1-phosphate guanylyltransferase: Dd586_1250; mannose-1-phosphate guanylyltransferase / mannose-6-phosphate isomerase: Dd586_0652.

## UDP-Gal biosynthesis, Gal => UDP-Gal (module M00554, complete in this genome)
Step 1: alpha-D-Galactose => alpha-D-Galactose 1-phosphate. ATP + alpha-D-Galactose <=> ADP + alpha-D-Galactose 1-phosphate (R01092, EC 2.7.1.6). Catalysed by galactokinase: Dd586_1214.
Step 2: alpha-D-Galactose 1-phosphate => UDP-alpha-D-galactose. UDP-glucose + alpha-D-Galactose 1-phosphate <=> D-Glucose 1-phosphate + UDP-alpha-D-galactose (R00955, EC 2.7.7.12). Catalysed by UDPglucose--hexose-1-phosphate uridylyltransferase: Dd586_1215.

## UDP-ManNAcA biosynthesis, UDP-GlcNAc => UDP-ManNAcA (module M01014, complete in this genome)
Step 1: UDP-N-acetyl-alpha-D-glucosamine <=> UDP-N-acetyl-D-mannosamine (R00420, EC 5.1.3.14). Catalysed by UDP-N-acetylglucosamine 2-epimerase (non-hydrolysing): Dd586_0658, Dd586_3897.
Step 2: UDP-N-acetyl-D-mannosamine => UDP-N-acetyl-D-mannosaminouronate. UDP-N-acetyl-D-mannosamine + 2 NAD+ + H2O <=> UDP-N-acetyl-D-mannosaminouronate + 2 NADH + 2 H+ (R03317, EC 1.1.1.336). Catalysed by UDP-N-acetyl-D-mannosaminuronic acid dehydrogenase: Dd586_3896.

## GDP-DDmanHep biosynthesis, sedoheptulose-7P => GDP-DDmanHep (module M01028, partly present)
Step 1: Sedoheptulose 7-phosphate <=> D-glycero-alpha-D-manno-Heptose 7-phosphate (R09769, EC 5.3.1.28). Catalysed by D-sedoheptulose 7-phosphate isomerase: Dd586_3252.
Step 2: D-glycero-alpha-D-manno-Heptose 7-phosphate => D-glycero-alpha-D-manno-Heptose 1,7-bisphosphate. Reaction R09770. No gene is listed for this step.
Step 3: D-glycero-alpha-D-manno-Heptose 1,7-bisphosphate => D-glycero-alpha-D-manno-Heptose 1-phosphate. D-glycero-alpha-D-manno-Heptose 1,7-bisphosphate + H2O <=> D-glycero-alpha-D-manno-Heptose 1-phosphate + Orthophosphate (R09771, EC 3.1.3.83). Catalysed by D-glycero-D-manno-heptose 1,7-bisphosphate phosphatase: Dd586_3295.
Step 4: D-glycero-alpha-D-manno-Heptose 1-phosphate => GDP-D-glycero-alpha-D-manno-heptose. Reaction R09772. No gene is listed for this step.

## Further reactions
  1,6-Anhydro-N-acetyl-beta-muramate => N-Acetylmuramic acid 6-phosphate. ATP + 1,6-Anhydro-N-acetyl-beta-muramate + H2O <=> ADP + N-Acetylmuramic acid 6-phosphate (R12755, EC 2.7.1.170). Catalysed by anhydro-N-acetylmuramic acid kinase: Dd586_1675.
  N-Acetyl-D-glucosamine => N-Acetyl-D-glucosamine 6-phosphate. ATP + N-Acetyl-D-glucosamine <=> ADP + N-Acetyl-D-glucosamine 6-phosphate (R01201, EC 2.7.1.59). Catalysed by N-acetylglucosamine kinase: Dd586_1614.
  UDP-glucuronate <=> UDP-D-galacturonate (R01385, EC 5.1.3.6). Catalysed by UDP-glucuronate 4-epimerase: Dd586_1252.
  UDP-glucose <=> UDP-alpha-D-galactose (R00291, EC 5.1.3.2). Catalysed by UDP-glucose 4-epimerase: Dd586_1216.
  D-Glucose 1-phosphate => ADP-glucose. ATP + D-Glucose 1-phosphate <=> Diphosphate + ADP-glucose (R00948, EC 2.7.7.27). Catalysed by glucose-1-phosphate adenylyltransferase: Dd586_3839.
  alpha-D-Glucose 6-phosphate <=> D-Fructose 6-phosphate (R13199, EC 5.3.1.9). Catalysed by glucose-6-phosphate isomerase: Dd586_3686.
  D-Fructose => D-Fructose 6-phosphate. ATP + D-Fructose <=> ADP + D-Fructose 6-phosphate (R00760, EC 2.7.1.4). Catalysed by fructokinase: Dd586_0346, Dd586_0987.

## Modules complete in this genome
  CMP-KDO biosynthesis, ribulose-5P => CMP-KDO (M00063)
  ADP-LDmanHep biosynthesis, sedoheptulose-7P => ADP-LDmanHep (M00064)
  UDP-Glc biosynthesis, Glc => UDP-Glc (M00549)
  Und-P-alpha-L-Ara4N biosynthesis, UDP-Glc => UDP-L-Ara4FN => Und-P-alpha-L-Ara4N (M00761)
  UDP-Gal biosynthesis, Gal => UDP-Gal (M00554)
  dTDP-L-Rha biosynthesis, Glc-1P => dTDP-L-Rha (M00793)
  UDP-GlcNAc biosynthesis, prokaryotes, Fru-6P => UDP-GlcNAc (M00909)
  UDP-MurNAc biosynthesis, Fru-6P => UDP-MurNAc (M00995)
  UDP-GlcA/GalA biosynthesis, UDP-Glc => UDP-GlcA => UDP-GalA (M00999)
  UDP-QuiNAc biosynthesis, UDP-GlcNAc => UDP-QuiNAc (M01009)
  UDP-ManNAcA biosynthesis, UDP-GlcNAc => UDP-ManNAcA (M01014)
  dTDP-D-Fuc4NAc biosynthesis, Glc-1P => dTDP-D-Fuc4NAc (M01025)
  GDP-Man biosynthesis, Fru-6P => GDP-Man (M01000)
